Propanoate metabolism - Streptomyces sp. ICC4
KEGG pathway stic00640
Organism: Streptomyces sp. ICC4 (Prokaryotes > Bacteria > Actinomycetota > Streptomyces)
Projected from a reference pathway through KEGG orthologs, so not all of it need apply to this organism.
Only part of this genome's gene assignments is listed here.
Class: Metabolism > Carbohydrate metabolism

Propanoyl-CoA metabolism, propanoyl-CoA => succinyl-CoA (module M00741, complete in this genome):
1. Propanoyl-CoA => (S)-Methylmalonyl-CoA. ATP + Propanoyl-CoA + HCO3- <=> ADP + Orthophosphate + (S)-Methylmalonyl-CoA (R01859, EC 6.4.1.3). Catalysed by acetyl-CoA/propionyl-CoA/long-chain acyl-CoA carboxylase, biotin carboxylase, biotin carboxyl carrier protein: DRB89_12765; propionyl-CoA/long-chain acyl-CoA carboxylase carboxyl transferase subunit: DRB89_12785; acyl-CoA carboxylase epsilon subunit: DRB89_12780.
2. (S)-Methylmalonyl-CoA <=> (R)-Methylmalonyl-CoA. (R)-Methylmalonyl-CoA <=> (S)-Methylmalonyl-CoA (R02765, EC 5.1.99.1). Catalysed by methylmalonyl-CoA/ethylmalonyl-CoA epimerase: mce (DRB89_01370).
3. (R)-Methylmalonyl-CoA <=> Succinyl-CoA (R00833, EC 5.4.99.2). Catalysed by methylmalonyl-CoA mutase: DRB89_05580, DRB89_05585; methylmalonyl-CoA mutase, N-terminal domain: DRB89_26945.

Further reactions:
* Propenoyl-CoA <=> 3-Hydroxypropionyl-CoA. 3-Hydroxypropionyl-CoA <=> Propenoyl-CoA + H2O (R03045, EC 4.2.1.17). Catalysed by enoyl-CoA hydratase: DRB89_23795; 3-hydroxyacyl-CoA dehydrogenase / enoyl-CoA hydratase / 3-hydroxybutyryl-CoA epimerase: DRB89_25075.
* 3-Oxopropanoate => Acetyl-CoA. 3-Oxopropanoate + CoA + NAD+ <=> Acetyl-CoA + CO2 + NADH + H+ (R00705, EC 1.2.1.18, 1.2.1.27). Catalysed by malonate-semialdehyde dehydrogenase (acetylating) / methylmalonate-semialdehyde dehydrogenase: mmsA (DRB89_35315).
* 3-Oxopropanoate => Acetyl-CoA. 3-Oxopropanoate + CoA + NADP+ <=> Acetyl-CoA + CO2 + NADPH + H+ (R00706, EC 1.2.1.18). Catalysed by malonate-semialdehyde dehydrogenase (acetylating) / methylmalonate-semialdehyde dehydrogenase: mmsA.
* (Z)-But-2-ene-1,2,3-tricarboxylate <=> (2S,3R)-3-Hydroxybutane-1,2,3-tricarboxylate. (2S,3R)-3-Hydroxybutane-1,2,3-tricarboxylate <=> (Z)-But-2-ene-1,2,3-tricarboxylate + H2O (R04425, EC 4.2.1.99). Catalysed by aconitate hydratase A / 2-methylisocitrate dehydratase: acnA (DRB89_03625).
* (2S,3R)-3-Hydroxybutane-1,2,3-tricarboxylate <=> Succinate. (2S,3R)-3-Hydroxybutane-1,2,3-tricarboxylate <=> Pyruvate + Succinate (R00409, EC 4.1.3.30). Catalysed by isocitrate/methylisocitrate lyase: DRB89_24830.
* Propanoyl-CoA <=> Propionyladenylate. Propionyladenylate + CoA <=> AMP + Propanoyl-CoA (R00926, EC 6.2.1.1). Catalysed by acetyl-CoA synthetase: acs (DRB89_06590), DRB89_12095.
* Propionyladenylate <=> Propanoate. ATP + Propanoate <=> Diphosphate + Propionyladenylate (R01354, EC 6.2.1.1). Catalysed by acetyl-CoA synthetase: acs, DRB89_12095.
* Propanoate <=> Propanoyl-CoA. ATP + Propanoate + CoA <=> ADP + Orthophosphate + Propanoyl-CoA (R00920, EC 6.2.1.13). Catalysed by acetate---CoA ligase (ADP-forming): DRB89_40755.
* 2-Oxobutanoate <=> Propanoyl-CoA. 2-Oxobutanoate + CoA <=> Propanoyl-CoA + Formate (R06987, EC 2.3.1.54). Catalysed by formate C-acetyltransferase: pflB (DRB89_12915).
* Thiamin diphosphate + 2-Oxobutanoate => 2-(alpha-Hydroxypropyl)thiamine diphosphate. 2-Oxobutanoate + Thiamin diphosphate <=> 2-(alpha-Hydroxypropyl)thiamine diphosphate + CO2 (R10996, EC 1.2.4.4). Catalysed by 2-oxoisovalerate dehydrogenase E1 component subunit alpha: pdhA (DRB89_18000), pdhA (DRB89_18080); 2-oxoisovalerate dehydrogenase E1 component subunit beta: DRB89_18005, DRB89_18085.
* 2-(alpha-Hydroxypropyl)thiamine diphosphate + Enzyme N6-(lipoyl)lysine <=> Enzyme N6-(S-propyldihydrolipoyl)lysine + Thiamin diphosphate (R10997, EC 1.2.4.4). Catalysed by 2-oxoisovalerate dehydrogenase E1 component subunit alpha: pdhA; 2-oxoisovalerate dehydrogenase E1 component subunit beta: DRB89_18005, DRB89_18085.
* Enzyme N6-(S-propyldihydrolipoyl)lysine => Enzyme N6-(dihydrolipoyl)lysine + Propanoyl-CoA. Propanoyl-CoA + Enzyme N6-(dihydrolipoyl)lysine <=> CoA + Enzyme N6-(S-propyldihydrolipoyl)lysine (R10998, EC 2.3.1.168). Catalysed by 2-oxoisovalerate dehydrogenase E2 component (dihydrolipoyl transacylase): DRB89_18010, DRB89_18090.
* Enzyme N6-(dihydrolipoyl)lysine => Enzyme N6-(lipoyl)lysine. Enzyme N6-(dihydrolipoyl)lysine + NAD+ <=> Enzyme N6-(lipoyl)lysine + NADH + H+ (R07618, EC 1.8.1.4). Catalysed by dihydrolipoyl dehydrogenase: lpdA (DRB89_10625).
* Propanoate <=> Propanoyl phosphate. ATP + Propanoate <=> ADP + Propanoyl phosphate (R01353, EC 2.7.2.1). Catalysed by acetate kinase: DRB89_29465.
* beta-Alanine <=> 3-Oxopropanoate. beta-Alanine + 2-Oxoglutarate <=> 3-Oxopropanoate + L-Glutamate (R00908, EC 2.6.1.19). Catalysed by 4-aminobutyrate aminotransferase: DRB89_30765; 4-aminobutyrate aminotransferase / (S)-3-amino-2-methylpropionate transaminase / 5-aminovalerate transaminase: gabT (DRB89_06770).
* Acetyl-CoA => Malonyl-CoA. ATP + Acetyl-CoA + HCO3- <=> ADP + Orthophosphate + Malonyl-CoA (R00742, EC 6.4.1.2). Catalysed by acetyl-CoA/propionyl-CoA/long-chain acyl-CoA carboxylase, biotin carboxylase, biotin carboxyl carrier protein: DRB89_12765.
* (S)-Methylmalonate semialdehyde => Propanoyl-CoA. (S)-Methylmalonate semialdehyde + CoA + NAD+ <=> Propanoyl-CoA + CO2 + NADH + H+ (R00935, EC 1.2.1.27). Catalysed by malonate-semialdehyde dehydrogenase (acetylating) / methylmalonate-semialdehyde dehydrogenase: mmsA.
* Succinate <=> Succinyl-CoA. ATP + Succinate + CoA <=> ADP + Orthophosphate + Succinyl-CoA (R00405, EC 6.2.1.5). Catalysed by succinyl-CoA synthetase alpha subunit: DRB89_09370; succinyl-CoA synthetase beta subunit: DRB89_09365.
* Hydroxyacetone => Propane-1,2-diol. Propane-1,2-diol + NAD+ <=> Hydroxyacetone + NADH + H+ (R10717, EC 1.1.1.6). Catalysed by glycerol dehydrogenase: DRB89_32375.
* (S)-Lactaldehyde <=> Methylglyoxal. (S)-Lactaldehyde + NAD+ <=> Methylglyoxal + NADH + H+ (R10715, EC 1.1.1.6). Catalysed by glycerol dehydrogenase: DRB89_32375.

Modules complete in this genome:
* Propanoyl-CoA metabolism, propanoyl-CoA => succinyl-CoA (M00741)
